Histidine metabolism in Firmicutes bacterium CAG:65 / [Clostridium] sp. 2789STDY5608883 (metagenomic species pangenome msp_0055)
Subsystem of Gut microbiome atlas model msp_0055, a genome-scale metabolic model of Firmicutes bacterium CAG:65 / [Clostridium] sp. 2789STDY5608883 (metagenomic species pangenome msp_0055). It holds 9 reactions.
The model file names no subsystems; reactions are grouped by the subsystem or pathway that their identifiers have in BiGG, VMH, KEGG or MetaCyc, so a group may be only a fragment of its pathway.

1. 1-(5-Phospho-D-ribosyl)-ATP:pyrophosphate phosphoribosyl-transferase, EC 2.4.2.17
   ATP + PRPP => PPi + Phosphoribosyl-ATP  (cytosol)

2. Phosphoribosyl-ATP pyrophosphohydrolase, EC 3.6.1.31
   H2O + Phosphoribosyl-ATP => PPi + Phosphoribosyl-AMP  (cytosol)

3. 1-(5-phospho-D-ribosyl)-AMP 1,6-hydrolase, EC 3.5.4.19
   H2O + Phosphoribosyl-AMP <=> phosphoribosylformiminoaicar-phosphate  (cytosol)

4. N-(5'-Phospho-D-ribosylformimino)-5-amino-1-, EC 5.3.1.16
   phosphoribosylformiminoaicar-phosphate <=> phosphoribulosylformimino-AICAR-phosphate  (cytosol)

5. Imidazole-glycerol-3-phosphate synthase, EC 2.4.2.-, 4.1.3.-, 4.3.2.10
   L-Glutamine + phosphoribulosylformimino-AICAR-phosphate => L-Glutamate + H+ + D-erythro-imidazol-glycerol-phosphate + AICAR  (cytosol)

6. 5-Amino-2-oxopentanoate:2-oxoglutarate aminotransferase, EC 2.6.1.9
   2-Oxoglutarate + L-histidinol-phosphate <=> L-Glutamate + imidazole acetol-phosphate  (cytosol)

7. D-erythro-1-(Imidazol-4-yl)glycerol 3-phosphate hydro-lyase, EC 4.2.1.19
   D-erythro-imidazol-glycerol-phosphate => H2O + imidazole acetol-phosphate  (cytosol)

8. 4-imidazolone-5-propanoate amidohydrolase, EC 3.5.2.7
   H2O + 4-Imidazolone-5-propanoate => N-Formimino-L-glutamate  (cytosol)

9. L-Histidinol-phosphate phosphohydrolase, EC 3.1.3.15
   H2O + L-histidinol-phosphate => Phosphate + H+ + L-Histidinol  (cytosol)